One subsystem of Gonzalez2010_N_pharaonis_metabolism (ankueken/network_reduction_by_balanced_complexes), a genome-scale metabolic model of an organism or community that the file does not name: 19 reactions.
The model file names no subsystems; reactions are grouped by the subsystem or pathway that their identifiers have in BiGG, VMH, KEGG or MetaCyc, so a group may be only a fragment of its pathway.

1. ATP:D-ribose 5-phosphotransferase
   D-Ribose + ATP -> D-Ribose 5-phosphate + ADP + H+  (intracellular)

2. D-Ribose-5-phosphate ketol-isomerase
   D-Ribose 5-phosphate -> D-Ribulose 5-phosphate  (intracellular)

3. D-Ribose-5-phosphate ketol-isomerase
   D-Ribulose 5-phosphate -> D-Ribose 5-phosphate  (intracellular)

4. ATP:D-ribose-5-phosphate pyrophosphotransferase
   D-Ribose 5-phosphate + ATP -> 5-Phospho-alpha-D-ribose 1-diphosphate + AMP + H+  (intracellular)

5. ATP:D-ribose-5-phosphate pyrophosphotransferase
   5-Phospho-alpha-D-ribose 1-diphosphate + AMP + H+ -> D-Ribose 5-phosphate + ATP  (intracellular)

6. D-Ribose 1,5-phosphomutase
   D-Ribose 5-phosphate -> D-Ribose 1-phosphate  (intracellular)

7. D-Ribose 1,5-phosphomutase
   D-Ribose 1-phosphate -> D-Ribose 5-phosphate  (intracellular)

8. 2.7.4.23
   5-Phospho-alpha-D-ribose 1-diphosphate + ADP -> ATP + D-Ribose 1,5-bisphosphate  (intracellular)

9. 2.7.4.23
   ATP + D-Ribose 1,5-bisphosphate -> 5-Phospho-alpha-D-ribose 1-diphosphate + ADP  (intracellular)

10. 5.4.2.7
   2-Deoxy-D-ribose 1-phosphate -> 2-Deoxy-D-ribose 5-phosphate  (intracellular)

11. 2-Deoxy-D-ribose-5-phosphate acetaldehyde-lyase
   2-Deoxy-D-ribose 5-phosphate -> D-Glyceraldehyde 3-phosphate + Acetaldehyde  (intracellular)

12. 2-Deoxy-D-ribose-5-phosphate acetaldehyde-lyase
   D-Glyceraldehyde 3-phosphate + Acetaldehyde -> 2-Deoxy-D-ribose 5-phosphate  (intracellular)

13. 5.4.2.7
   2-Deoxy-D-ribose 5-phosphate -> 2-Deoxy-D-ribose 1-phosphate  (intracellular)

14. ATP:D-Gluconate 6-phosphotransferase
   D-Gluconic acid + ATP -> ADP + 6-Phospho-D-gluconate + H+  (intracellular)

15. 6-Phospho-D-gluconate:NADP+ 2-oxidoreductase (decarboxylating)
   NADP+ + 6-Phospho-D-gluconate -> CO2 + NADPH + D-Ribulose 5-phosphate  (intracellular)

16. ATP:2-dehydro-3-deoxy-D-gluconate 6-phosphotransferase
   2-Dehydro-3-deoxy-D-gluconate + ATP -> 2-Dehydro-3-deoxy-6-phospho-D-gluconate + ADP + H+  (intracellular)

17. ATP:2-dehydro-3-deoxy-D-gluconate 6-phosphotransferase
   2-Dehydro-3-deoxy-6-phospho-D-gluconate + ADP + H+ -> 2-Dehydro-3-deoxy-D-gluconate + ATP  (intracellular)

18. D-Glucono-1,5-lactone lactonohydrolase
   H2O + D-Glucono-1,5-lactone -> D-Gluconic acid + H+  (intracellular)

19. D-Glucono-1,5-lactone lactonohydrolase
   D-Gluconic acid + H+ -> H2O + D-Glucono-1,5-lactone  (intracellular)

Subsystem: Pentose phosphate pathway